Pantothenate and CoA biosynthesis - Bradyrhizobium sp. 62B
KEGG pathway bray00770
Organism: Bradyrhizobium sp. 62B (Prokaryotes > Bacteria > Alphaproteobacteria > Bradyrhizobium)
The steps and any description are KEGG's general ones. This genome's genes are matched to them by orthology.
Only part of this genome's gene assignments is listed here.
Class: Metabolism > Metabolism of cofactors and vitamins

[Coenzyme A biosynthesis, pantothenate => CoA (module M00120, complete in this genome)]
1) Pantothenate => D-4'-Phosphopantothenate. ATP + Pantothenate <=> ADP + D-4'-Phosphopantothenate (R03018, EC 2.7.1.33). Catalysed by type I pantothenate kinase: coaA (ML401_34705).
2) D-4'-Phosphopantothenate => (R)-4'-Phosphopantothenoyl-L-cysteine. CTP + D-4'-Phosphopantothenate + L-Cysteine <=> CMP + Diphosphate + (R)-4'-Phosphopantothenoyl-L-cysteine (R04231, EC 6.3.2.5). Catalysed by phosphopantothenoylcysteine decarboxylase / phosphopantothenate---cysteine ligase: coaBC (ML401_34195).
3) (R)-4'-Phosphopantothenoyl-L-cysteine => Pantetheine 4'-phosphate. (R)-4'-Phosphopantothenoyl-L-cysteine <=> Pantetheine 4'-phosphate + CO2 (R03269, EC 4.1.1.36). Catalysed by phosphopantothenoylcysteine decarboxylase / phosphopantothenate---cysteine ligase: coaBC.
4) Pantetheine 4'-phosphate <=> Dephospho-CoA. ATP + Pantetheine 4'-phosphate <=> Diphosphate + Dephospho-CoA (R03035, EC 2.7.7.3). Catalysed by pantetheine-phosphate adenylyltransferase: coaD (ML401_15470).
5) Dephospho-CoA => CoA. ATP + Dephospho-CoA <=> ADP + CoA (R00130, EC 2.7.1.24). Catalysed by dephospho-CoA kinase: coaE (ML401_34790).

[Pantothenate biosynthesis, valine/L-aspartate => pantothenate (module M00119, complete in this genome)]
1) L-Valine <=> 3-Methyl-2-oxobutanoic acid. L-Valine + 2-Oxoglutarate <=> 3-Methyl-2-oxobutanoic acid + L-Glutamate (R01214, EC 2.6.1.42). Catalysed by branched-chain amino acid aminotransferase: ML401_01870.
2) 3-Methyl-2-oxobutanoic acid => 2-Dehydropantoate. 5,10-Methylenetetrahydrofolate + 3-Methyl-2-oxobutanoic acid + H2O <=> Tetrahydrofolate + 2-Dehydropantoate (R01226, EC 2.1.2.11). Catalysed by 3-methyl-2-oxobutanoate hydroxymethyltransferase: panB (ML401_37080), panB (ML401_37935).
3) 2-Dehydropantoate <=> (R)-Pantoate. Reaction R02472.
4) New starting compound: L-Aspartate => beta-Alanine. Reaction R00489.
5) (R)-Pantoate + beta-Alanine => Pantothenate. ATP + (R)-Pantoate + beta-Alanine <=> AMP + Diphosphate + Pantothenate (R02473, EC 6.3.2.1). Catalysed by pantoate--beta-alanine ligase: panC (ML401_13345), panC (ML401_37075), panC (ML401_37930).

[Further reactions]
* Pantetheine 4'-phosphate <=> Dephospho-CoA. Dephospho-CoA + H2O <=> Pantetheine 4'-phosphate + AMP (R03036, EC 3.6.1.9). Catalysed by nucleoside triphosphate diphosphatase: mazG (ML401_16360).
* CoA + Apo-[acyl-carrier protein] => Acyl-carrier protein + Adenosine 3',5'-bisphosphate. CoA + Apo-[acyl-carrier protein] <=> Adenosine 3',5'-bisphosphate + Acyl-carrier protein (R01625, EC 2.7.8.7, 2.7.8.-). Catalysed by holo-[acyl-carrier protein] synthase: acpS (ML401_13790); 4'-phosphopantetheinyl transferase: ML401_06150.
* Pyruvate => (S)-2-Acetolactate. (S)-2-Acetolactate + CO2 <=> 2 Pyruvate (R00226, EC 2.2.1.6). Catalysed by acetolactate synthase I/III small subunit: ilvN (ML401_26485).
* (S)-2-Acetolactate => (R)-2,3-Dihydroxy-3-methylbutanoate. (R)-2,3-Dihydroxy-3-methylbutanoate + NADP+ <=> (S)-2-Acetolactate + NADPH + H+ (R04439, EC 1.1.1.86). Catalysed by ketol-acid reductoisomerase: ilvC (ML401_26465).
* (R)-2,3-Dihydroxy-3-methylbutanoate => 3-Methyl-2-oxobutanoic acid. (R)-2,3-Dihydroxy-3-methylbutanoate <=> 3-Methyl-2-oxobutanoic acid + H2O (R04441, EC 4.2.1.9). Catalysed by dihydroxy-acid dehydratase: ilvD (ML401_15165), ilvD (ML401_16000), ilvD (ML401_24385).
* Pantetheine => Pantetheine 4'-phosphate. ATP + Pantetheine <=> ADP + Pantetheine 4'-phosphate (R02971, EC 2.7.1.33). Catalysed by type I pantothenate kinase: coaA.
* N-((R)-Pantothenoyl)-L-cysteine => (R)-4'-Phosphopantothenoyl-L-cysteine. ATP + N-((R)-Pantothenoyl)-L-cysteine <=> ADP + (R)-4'-Phosphopantothenoyl-L-cysteine (R04391, EC 2.7.1.33). Catalysed by type I pantothenate kinase: coaA.

[Modules complete in this genome]
* Valine/isoleucine biosynthesis, pyruvate => valine / 2-oxobutanoate => isoleucine (M00019)
* Pantothenate biosynthesis, valine/L-aspartate => pantothenate (M00119)
* Coenzyme A biosynthesis, pantothenate => CoA (M00120)
